Aflatoxin biosynthesis in Thiobacillus denitrificans (strain ATCC 25259)
Subsystem of Path2Models BMID000000140275, a genome-scale metabolic model of Thiobacillus denitrificans (strain ATCC 25259). It holds 1 reaction and 4 genes.
The model assigns no subsystems; reactions are grouped by the KEGG pathway of their KEGG reaction, so a group may be only a fragment of its pathway. Arrows are two-way because the pipeline did not curate directions.

- H(+) + malonyl-CoA(5-) + ADP + phosphate <-> acetyl-CoA(4-) + ATP + bicarbonate in the intracellular. Acetyl-CoA:carbon-dioxide ligase (ADP-forming) (EC 6.4.1.2), encoded by Tbd_0181 or Tbd_0182 or Tbd_0588 or Tbd_1912. KEGG R00742.

Genes: Tbd_0181, Tbd_0182, Tbd_0588, Tbd_1912